Pathway: Pantothenate and CoA biosynthesis - Synechocystis sp. IPPAS B-1465
KEGG pathway syo00770
Organism: Synechocystis sp. IPPAS B-1465 (Prokaryotes > Bacteria > Cyanobacteriota > Synechocystis)
Projected from a reference pathway through KEGG orthologs, so not all of it need apply to this organism.
Class: Metabolism > Metabolism of cofactors and vitamins

## Coenzyme A biosynthesis, pantothenate => CoA (module M00120, complete in this genome)
1. Pantothenate => D-4'-Phosphopantothenate. ATP + Pantothenate <=> ADP + D-4'-Phosphopantothenate (R03018, EC 2.7.1.33). Catalysed by type III pantothenate kinase: C7I86_08020.
2. D-4'-Phosphopantothenate => (R)-4'-Phosphopantothenoyl-L-cysteine. CTP + D-4'-Phosphopantothenate + L-Cysteine <=> CMP + Diphosphate + (R)-4'-Phosphopantothenoyl-L-cysteine (R04231, EC 6.3.2.5). Catalysed by phosphopantothenoylcysteine decarboxylase / phosphopantothenate---cysteine ligase: coaBC (C7I86_07090).
3. (R)-4'-Phosphopantothenoyl-L-cysteine => Pantetheine 4'-phosphate. (R)-4'-Phosphopantothenoyl-L-cysteine <=> Pantetheine 4'-phosphate + CO2 (R03269, EC 4.1.1.36). Catalysed by phosphopantothenoylcysteine decarboxylase / phosphopantothenate---cysteine ligase: coaBC.
4. Pantetheine 4'-phosphate <=> Dephospho-CoA. ATP + Pantetheine 4'-phosphate <=> Diphosphate + Dephospho-CoA (R03035, EC 2.7.7.3). Catalysed by pantetheine-phosphate adenylyltransferase: coaD (C7I86_13480).
5. Dephospho-CoA => CoA. ATP + Dephospho-CoA <=> ADP + CoA (R00130, EC 2.7.1.24). Catalysed by dephospho-CoA kinase: C7I86_15200.

## Pantothenate biosynthesis, valine/L-aspartate => pantothenate (module M00119, partly present)
1. L-Valine <=> 3-Methyl-2-oxobutanoic acid. L-Valine + 2-Oxoglutarate <=> 3-Methyl-2-oxobutanoic acid + L-Glutamate (R01214, EC 2.6.1.42). Catalysed by branched-chain amino acid aminotransferase: C7I86_14775.
2. 3-Methyl-2-oxobutanoic acid => 2-Dehydropantoate. 5,10-Methylenetetrahydrofolate + 3-Methyl-2-oxobutanoic acid + H2O <=> Tetrahydrofolate + 2-Dehydropantoate (R01226, EC 2.1.2.11). Catalysed by 3-methyl-2-oxobutanoate hydroxymethyltransferase: panB (C7I86_14880).
3. 2-Dehydropantoate <=> (R)-Pantoate. Reaction R02472. No gene is listed for this step.
4. New starting compound: L-Aspartate => beta-Alanine. L-Aspartate <=> beta-Alanine + CO2 (R00489, EC 4.1.1.11). Catalysed by aspartate 1-decarboxylase: C7I86_13120.
5. (R)-Pantoate + beta-Alanine => Pantothenate. ATP + (R)-Pantoate + beta-Alanine <=> AMP + Diphosphate + Pantothenate (R02473, EC 6.3.2.1). Catalysed by pantoate ligase / CMP/dCMP kinase: C7I86_08245.

## Further reactions
3-Aminopropanal => beta-Alanine. 3-Aminopropanal + NAD+ + H2O <=> beta-Alanine + NADH + H+ (R00904, EC 1.2.1.3). Catalysed by aldehyde dehydrogenase (NAD+): C7I86_13615.
CoA + Apo-[acyl-carrier protein] => Acyl-carrier protein + Adenosine 3',5'-bisphosphate. CoA + Apo-[acyl-carrier protein] <=> Adenosine 3',5'-bisphosphate + Acyl-carrier protein (R01625, EC 2.7.8.-). Catalysed by 4'-phosphopantetheinyl transferase: C7I86_12355.
Pyruvate => (S)-2-Acetolactate. (S)-2-Acetolactate + CO2 <=> 2 Pyruvate (R00226, EC 2.2.1.6). Catalysed by acetolactate synthase I/II/III large subunit: ilvB (C7I86_07255), C7I86_07295; acetolactate synthase I/III small subunit: ilvN (C7I86_12085).
(S)-2-Acetolactate => (R)-2,3-Dihydroxy-3-methylbutanoate. (R)-2,3-Dihydroxy-3-methylbutanoate + NADP+ <=> (S)-2-Acetolactate + NADPH + H+ (R04439, EC 1.1.1.86). Catalysed by ketol-acid reductoisomerase: C7I86_15480.
(R)-2,3-Dihydroxy-3-methylbutanoate => 3-Methyl-2-oxobutanoic acid. (R)-2,3-Dihydroxy-3-methylbutanoate <=> 3-Methyl-2-oxobutanoic acid + H2O (R04441, EC 4.2.1.9). Catalysed by dihydroxy-acid dehydratase: ilvD (C7I86_16285).
Pantetheine => Pantetheine 4'-phosphate. ATP + Pantetheine <=> ADP + Pantetheine 4'-phosphate (R02971, EC 2.7.1.33). Catalysed by type III pantothenate kinase: C7I86_08020.
N-((R)-Pantothenoyl)-L-cysteine => (R)-4'-Phosphopantothenoyl-L-cysteine. ATP + N-((R)-Pantothenoyl)-L-cysteine <=> ADP + (R)-4'-Phosphopantothenoyl-L-cysteine (R04391, EC 2.7.1.33). Catalysed by type III pantothenate kinase: C7I86_08020.

## Modules complete in this genome
Valine/isoleucine biosynthesis, pyruvate => valine / 2-oxobutanoate => isoleucine (M00019)
Coenzyme A biosynthesis, pantothenate => CoA (M00120)
